# Acarbose and validamycin biosynthesis - Acetobacter pasteurianus IFO 3283-03
KEGG pathway apf00525
Organism: Acetobacter pasteurianus IFO 3283-03 (Prokaryotes > Bacteria > Alphaproteobacteria > Acetobacter)
Genes are placed on KEGG's reference pathway by orthology. The organism may not use every step.
Class: Metabolism > Biosynthesis of other secondary metabolites

Reactions
  D-Glucose 1-phosphate => dTDP-glucose. dTTP + D-Glucose 1-phosphate <=> Diphosphate + dTDP-glucose (R02328, EC 2.7.7.24). Catalysed by glucose-1-phosphate thymidylyltransferase: APA03_18070, APA03_25910.
  dTDP-glucose => dTDP-4-oxo-6-deoxy-D-glucose. dTDP-glucose <=> dTDP-4-oxo-6-deoxy-D-glucose + H2O (R06513, EC 4.2.1.46). Catalysed by dTDP-glucose 4,6-dehydratase: APA03_18080, APA03_25900.

Compounds on the reference map, across all species
D-Glucose 1-phosphate; dTDP-glucose; dTDP-4-amino-4,6-dideoxy-D-glucose; Acarbose; dTDP-4-oxo-6-deoxy-D-glucose; Validamycin A; 2-epi-5-epi-Valiolone; 2-epi-5-epi-Valiolone 7-phosphate; 5-epi-Valiolone 7-phosphate; 5-epi-Valiolone; 2-Keto-5-epi-valiolone; Valienone; Valienone 7-phosphate; Salbostatin; Cetoniacytone A; Validoxylamine A; alpha-D-Sedoheptulopyranose 7-phosphate; Acarbose 7IV-phosphate; 5-epi-Valiolol 7-phosphate; 1-epi-Valienol 7-phosphate; 1,7-Diphospho-1-epi-valienol; NDP-1-epi-valienol 7-phosphate; dTDP-acarviose-7-phosphate; 1-epi-Valienol 1-phosphate; NDP-1-epi-valienol; Salbostatin 6'-phosphate; Validamine 7-phosphate; Validone 7-phosphate; Validoxylamine A 7'-phosphate; 2-Amino-5-epi-valiolone; 2-Aminovalienone; Cetoniacytone B; Validamycin B; Valienol 1-phosphate; GDP-valienol; Valienol 7-phosphate

Related pathways
  Pentose phosphate pathway; Amino sugar and nucleotide sugar metabolism
